Stilbenoid, diarylheptanoid and gingerol biosynthesis in Anaeromyxobacter sp. (strain Fw109-5)
Subsystem of Path2Models BMID000000140446, a genome-scale metabolic model of Anaeromyxobacter sp. (strain Fw109-5). It holds 1 reaction and 1 gene.
The model assigns no subsystems; reactions are grouped by the KEGG pathway of their KEGG reaction, so a group may be only a fragment of its pathway. Arrows are two-way because the pipeline did not curate directions.

1. S-Adenosyl-L-methionine:caffeoyl-CoA 3-O-methyltransferase, EC 2.1.1.104
   H(+) + S-adenosyl-L-homocysteine + feruloyl-CoA ⇌ S-adenosyl-L-methionine + caffeoyl-CoA  (intracellular)
   Genes: Anae109_0058